One subsystem of 32021.6 (emmamglass/PATHGENN), a genome-scale metabolic model of Campylobacter jejuni subsp. doylei: 8 reactions and 8 genes.
The model file names no subsystems; reactions are grouped by the subsystem or pathway that their identifiers have in BiGG, VMH, KEGG or MetaCyc, so a group may be only a fragment of its pathway.
Gene identifiers with a prefix, such as cjd:JJD26997_1642, appear to be sequence matches in KEGG and can belong to other species.

1. 1-Deoxy-D-Xylulose-5-Phosphate Synthase, EC 2.2.1.7
   Pyruvate + H+ + Glyceraldehyde3-phosphate → 1-deoxy-D-xylulose5-phosphate + CO2  (cytosol)
   Genes: cjd:JJD26997_1642

2. Thiamin Hydrolase, EC 3.5.99.2
   Toxopyrimidine + 4-Methyl-5--2-hydroxyethyl-thiazole → Thiamin + H2O  (cytosol)
   Genes: cjd:JJD26997_1497

3. Hydroxymethylpyrimidine Kinase (Phosphorylating), EC 2.7.1.49
   ATP + Toxopyrimidine ⇌ ADP + H+ + 4-Amino-5-phosphomethyl-2-methylpyrimidine  (cytosol)
   Genes: cjd:JJD26997_0641

4. Hydroxymethylpyrimidine Phosphokinase, EC 2.7.4.7
   4-Amino-5-phosphomethyl-2-methylpyrimidine + ATP ⇌ ADP + 4-Amino-2-methyl-5-diphosphomethylpyrimidine  (cytosol)
   Genes: cjd:JJD26997_0641

5. Tmp-Ppase, EC 2.5.1.3
   4-Methyl-5--2-phosphoethyl-thiazole + 4-Amino-2-methyl-5-diphosphomethylpyrimidine + H+ ⇌ Thiamine phosphate + PPi  (cytosol)
   Genes: cjj:CJJ81176_1099 or cjd:JJD26997_0738

6. ATP:thiamin-phosphate phosphotransferase, EC 2.7.4.16
   ATP + Thiamine phosphate → TPP + ADP  (cytosol)
   Genes: fin:KQS_13370 or cjd:JJD26997_1793

7. Thiamin Diphosphate Phosphohydrolase, EC 3.6.1.15
   H2O + TPP ⇌ Phosphate + H+ + Thiamine phosphate  (cytosol)
   Genes: psuu:Psuf_007680

8. Rxnqt-4191.D, EC 3.1.3.-, 3.1.3.100, 3.1.3.2
   H2O + Thiamine phosphate → Phosphate + H+ + Thiamin  (cytosol)
   Genes: psuu:Psuf_007680

Subsystem: Thiamine metabolism